One subsystem of Escherichia coli str. K-12 substr. MG1655 (brsynth/rpExtractSink), a genome-scale metabolic model of Escherichia coli K-12: 3 reactions and 6 genes.
The model file names no subsystems; reactions are grouped by the subsystem or pathway that their identifiers have in BiGG, VMH, KEGG or MetaCyc, so a group may be only a fragment of its pathway.

reaction | equation | compartment | EC | gene rule | PMID
R64438A0B | galactitol 1-phosphate + NAD(+) <=> H(+) + NADH + D-tagatofuranose 6-phosphate | cytoplasm | 1.1.1.251 | GATD_ECOLI | -
R408A2A8E | ATP + D-tagatofuranose 6-phosphate => H(+) + D-tagatofuranose 1,6-bisphosphate + ADP | cytoplasm | 2.7.1.11, 2.7.1.144, 2.7.1.56 | PFKA_ECOLI | -
RBFB0CB66 | D-tagatofuranose 1,6-bisphosphate <=> D-glyceraldehyde 3-phosphate + dihydroxyacetone phosphate | cytoplasm | 4.1.2.40 | (GATY_ECOLI and GATZ_ECOLI) or (KBAY_ECOLI and KBAZ_ECOLI) | -

Genes: PFKA_ECOLI, GATD_ECOLI, GATY_ECOLI, GATZ_ECOLI, KBAY_ECOLI, KBAZ_ECOLI

Subsystem: seed:D-Tagatose and Galactitol Utilization